Unassigned in Corynebacterium tuberculostearicum SK141
Subsystem of AGORA 1.03 Corynebacterium tuberculostearicum SK141, a genome-scale metabolic model of Corynebacterium tuberculostearicum SK141. It holds 4 reactions and 4 genes.

- D-Glyceraldehyde + Water + Nicotinamide adenine dinucleotide <-> D-glycerate + 2 proton + Nicotinamide adenine dinucleotide - reduced in the cytosol. D-Glyceraldehyde:NAD+ Oxidoreductase Ec:1.2.1.3, encoded by g.2253.peg.700.
- ATP + D-glycerate -> 3-Phospho-D-glycerate + ADP + proton in the cytosol. ATP:(R)-Glycerate 3-Phosphotransferase Ec:2.7.1.31, encoded by g.2253.peg.877 or g.2253.peg.1244.
- Isocitrate + Nicotinamide adenine dinucleotide phosphate <-> oxalatosuccinate(3-) + proton + Nicotinamide adenine dinucleotide phosphate - reduced in the cytosol. Isocitrate:NADP+ Oxidoreductase (Decarboxylating) Ec:1.1.1.42, encoded by g.2253.peg.1455.
- oxalatosuccinate(3-) + proton -> 2-Oxoglutarate + carbon dioxide in the cytosol. Oxalosuccinate:NADP+ Oxidoreductase (Decarboxylating) Ec:1.1.1.42, encoded by g.2253.peg.1455.

Genes: g.2253.peg.1455, g.2253.peg.877, g.2253.peg.1244, g.2253.peg.700